Aminobenzoate degradation in Gemelliphila asaccharolytica
Subsystem of 502393.12 (emmamglass/ProbioticsAndWomensHealth), a genome-scale metabolic model of Gemelliphila asaccharolytica. It holds 3 reactions and 7 genes.
The model file names no subsystems; reactions are grouped by the subsystem or pathway that their identifiers have in BiGG, VMH, KEGG or MetaCyc, so a group may be only a fragment of its pathway.
Gene identifiers with a prefix, such as phr:C6569_00880, appear to be sequence matches in KEGG and can belong to other species.

reaction | equation | compartment | EC | gene rule | PMID
vanillin:NAD oxidoreductase | Vanillin + H2O + NAD <=> Vanillate + NADH + 2 H+ | cytosol | 1.2.1.67 | phr:C6569_00880 or pstg:E8M01_18255 | -
4-Nitrophenylphosphatase | 4-Nitrophenyl phosphate + H2O <=> PNP + Phosphate | cytosol | 3.1.3.1, 3.1.3.2, 3.1.3.41 | gmo:NCTC11323_01127 or gha:NCTC10459_00637 | -
Acylamide aminohydrolase | Benzamide + H2O => NH3 + Benzoate | cytosol | 3.5.1.4 | vei:Veis_0353 or whe:EFA59_00370 or lagg:B0E33_10030 | -

Genes: phr:C6569_00880, pstg:E8M01_18255, gmo:NCTC11323_01127, gha:NCTC10459_00637, vei:Veis_0353, whe:EFA59_00370, lagg:B0E33_10030